# Nitrogen cycle - Salmonella bongori serovar 48:z41:--
KEGG pathway sbv01310
Organism: Salmonella bongori serovar 48:z41:-- (Prokaryotes > Bacteria > Enterobacteria > Salmonella)
Projected from a reference pathway through KEGG orthologs, so not all of it need apply to this organism.
Class: Pathway map

This map is essentially the same as map00910 Nitrogen metabolism, but an emphasis here is how chemical compounds are transformed as a biogeochemical cycle and how different microorganisms are involved in specific transformation processes represented by KEGG module M numbers. They include: nitrogen fixation of converting atmospheric nitrogen to ammonia by diazotrophs, such as Rhizobium and Klebsiella, nitrification or oxidation of ammonia to nitrite and nitrate by denitrifying bacteria, such as Nitrosospira, denitrification or reduction of nitrate ultimately to molecular nitrogen by denitrifying bacteria, such as Pseudomonas, dissimilatory nitrate reduction from nitrate to ammonia by many bacteria including Enterobacteria, and annamox or anaerobic ammonium oxidation for conversion of nitrite and ammonium ion directly to molecular nitrogen by certain Planctomycetota. In the nitrogen cycle, eukaryotes are involved only in the energy-consuming assimilatory nitrate reduction. More details of organism groups responsible for each transformation step can be viewed from Taxonomy mapping.

## Dissimilatory nitrate reduction, nitrate => ammonia (module M00530, complete in this genome)
1) Nitrate => Nitrite. Nitrite + Acceptor + H2O <=> Nitrate + Reduced acceptor (R00798, EC 1.7.99.-). Catalysed by nitrate reductase / nitrite oxidoreductase, alpha subunit: narZ (N643_06730), narZ (N643_07845); nitrate reductase / nitrite oxidoreductase, beta subunit: narH (N643_06735), narH (N643_07840); nitrate reductase gamma subunit: narI (N643_06745), narI (N643_07830); nitrate reductase (cytochrome): N643_10050; nitrate reductase (cytochrome), electron transfer subunit: napB (N643_10035). Alternatively: Nitrate + Hydroquinone <=> Nitrite + Quinone + H2O (R09497, EC 1.7.5.1). Catalysed by nitrate reductase / nitrite oxidoreductase, alpha subunit: narZ; nitrate reductase / nitrite oxidoreductase, beta subunit: narH; nitrate reductase gamma subunit: narI. Alternatively: 2 Ferrocytochrome + Nitrate <=> 2 Ferricytochrome + Nitrite + H2O (R03071, EC 1.9.6.1). Catalysed by nitrate reductase (cytochrome): N643_10050.
2) Nitrite => Ammonia. Ammonia + 3 NAD+ + 2 H2O <=> Nitrite + 3 NADH + 3 H+ (R00787, EC 1.7.1.15). Catalysed by nitrite reductase (NADH) large subunit: N643_15290; nitrite reductase (NADH) small subunit: nirD (N643_15295).

## Modules complete in this genome
- Dissimilatory nitrate reduction, nitrate => ammonia (M00530)
